# Pyruvate metabolism - Prochlorococcus marinus subsp. pastoris CCMP1986
KEGG pathway pmm00620
Organism: Prochlorococcus marinus subsp. pastoris CCMP1986 (Prokaryotes > Bacteria > Cyanobacteriota > Prochlorococcus)
The steps and any description are KEGG's general ones. This genome's genes are matched to them by orthology.
Class: Metabolism > Carbohydrate metabolism

[Pyruvate oxidation, pyruvate => acetyl-CoA (module M00307, complete in this genome)]
1. Pyruvate + Thiamin diphosphate => 2-(alpha-Hydroxyethyl)thiamine diphosphate. Pyruvate + Thiamin diphosphate <=> 2-(alpha-Hydroxyethyl)thiamine diphosphate + CO2 (R00014, EC 1.2.4.1). Catalysed by pyruvate dehydrogenase E1 component subunit alpha: pdhA (PMM1288); pyruvate dehydrogenase E1 component subunit beta: pdhB (PMM0930).
2. 2-(alpha-Hydroxyethyl)thiamine diphosphate + Enzyme N6-(lipoyl)lysine <=> [Dihydrolipoyllysine-residue acetyltransferase] S-acetyldihydrolipoyllysine + Thiamin diphosphate (R03270, EC 1.2.4.1). Catalysed by pyruvate dehydrogenase E1 component subunit alpha: pdhA; pyruvate dehydrogenase E1 component subunit beta: pdhB.
3. [Dihydrolipoyllysine-residue acetyltransferase] S-acetyldihydrolipoyllysine <=> Acetyl-CoA + Enzyme N6-(dihydrolipoyl)lysine. Acetyl-CoA + Enzyme N6-(dihydrolipoyl)lysine <=> CoA + [Dihydrolipoyllysine-residue acetyltransferase] S-acetyldihydrolipoyllysine (R02569, EC 2.3.1.12). Catalysed by pyruvate dehydrogenase E2 component (dihydrolipoyllysine-residue acetyltransferase): pdhC (PMM0405).
- Alternative to steps 1-3: Pyruvate => Acetyl-CoA. Pyruvate + CoA + NAD+ <=> Acetyl-CoA + CO2 + NADH + H+ (R00209, EC 1.2.1.104). Catalysed by pyruvate dehydrogenase E1 component subunit alpha: pdhA; pyruvate dehydrogenase E1 component subunit beta: pdhB; dihydrolipoyl dehydrogenase: lpdA (PMM1298); pyruvate dehydrogenase E2 component (dihydrolipoyllysine-residue acetyltransferase): pdhC.
4. Enzyme N6-(dihydrolipoyl)lysine <=> Enzyme N6-(lipoyl)lysine. Enzyme N6-(dihydrolipoyl)lysine + NAD+ <=> Enzyme N6-(lipoyl)lysine + NADH + H+ (R07618, EC 1.8.1.4). Catalysed by dihydrolipoyl dehydrogenase: lpdA.

[Further reactions]
- Phosphoenolpyruvate => Oxaloacetate. Orthophosphate + Oxaloacetate <=> H2O + Phosphoenolpyruvate + CO2 (R00345, EC 4.1.1.31). Catalysed by phosphoenolpyruvate carboxylase: ppc (PMM1575).
- Phosphoenolpyruvate => Pyruvate. ATP + Pyruvate <=> ADP + Phosphoenolpyruvate (R00200, EC 2.7.1.40). Catalysed by pyruvate kinase: pykF (PMM0912).
- Acetate <=> Acetyl adenylate. ATP + Acetate <=> Diphosphate + Acetyl adenylate (R00316, EC 6.2.1.1). Catalysed by acetyl-CoA synthetase: acs (PMM0619).
- Acetyl adenylate <=> Acetyl-CoA. Acetyl adenylate + CoA <=> AMP + Acetyl-CoA (R00236, EC 6.2.1.1). Catalysed by acetyl-CoA synthetase: acs.
- Acetyl-CoA => Malonyl-CoA. ATP + Acetyl-CoA + HCO3- <=> ADP + Orthophosphate + Malonyl-CoA (R00742, EC 6.4.1.2). Catalysed by acetyl-CoA carboxylase, biotin carboxylase subunit: accC (PMM0060); acetyl-CoA carboxylase carboxyl transferase subunit alpha: accA (PMM0534); acetyl-CoA carboxylase carboxyl transferase subunit beta: accD (PMM0784); acetyl-CoA carboxylase biotin carboxyl carrier protein: accB (PMM0027).
- Acetyl-CoA => alpha-Isopropylmalate. alpha-Isopropylmalate + CoA <=> Acetyl-CoA + 3-Methyl-2-oxobutanoic acid + H2O (R01213, EC 2.3.3.13). Catalysed by 2-isopropylmalate synthase: leuA (PMM1066).
- Phosphoenolpyruvate => Pyruvate. Nucleoside triphosphate + Pyruvate <=> NDP + Phosphoenolpyruvate (R02320, EC 2.7.1.40). Catalysed by pyruvate kinase: pykF.
- (S)-Malate <=> Fumarate. (S)-Malate <=> Fumarate + H2O (R01082, EC 4.2.1.2). Catalysed by fumarate hydratase, class II: fumC (PMM1466).
- (S)-Malate <=> Oxaloacetate. (S)-Malate + FAD <=> Oxaloacetate + FADH2 (R01257, EC 1.1.5.4). Catalysed by malate dehydrogenase (quinone): mqo (PMM0419).
- Acetaldehyde <=> Acetate. Acetaldehyde + NAD+ + H2O <=> Acetate + NADH + H+ (R00710, EC 1.2.1.3). Catalysed by aldehyde dehydrogenase (NAD+): PMM0331.
- Ethanol <=> Acetaldehyde. Ethanol + NAD+ <=> Acetaldehyde + NADH + H+ (R00754, EC 1.1.1.1). Catalysed by S-(hydroxymethyl)glutathione dehydrogenase / alcohol dehydrogenase: PMM1234.
- (R)-S-Lactoylglutathione => (R)-Lactate. (R)-S-Lactoylglutathione + H2O <=> Glutathione + (R)-Lactate (R01736, EC 3.1.2.6). Catalysed by hydroxyacylglutathione hydrolase: PMM0559.
- (R)-S-Lactoylglutathione <=> Methylglyoxal. (R)-S-Lactoylglutathione <=> Glutathione + Methylglyoxal (R02530, EC 4.4.1.5). Catalysed by lactoylglutathione lyase: gloA (PMM0653).

[Modules complete in this genome]
- Pyruvate oxidation, pyruvate => acetyl-CoA (M00307)
